Cobalamin synthesis in Methylobacillus flagellatus KT
Subsystem of Methylobacillus flagellatus KT SEED model (ModelSEED/ProjectNotebooks), a genome-scale metabolic model of Methylobacillus flagellatus KT. It holds 5 reactions and 6 genes.

1. ATP:cob(I)yrinic acid-a,c-diamide Cobeta-adenosyltransferase, EC 2.5.1.17
   ATP + Cob(I)yrinate diamide ⇌ Triphosphate + Adenosyl cobyrinate diamide  (cytosol)
   Genes: peg.124 or peg.626

2. adenosylcobyric acid synthase (glutamine-hydrolysing), EC 6.3.5.10
   4 H2O + 4 ATP + 4 L-Glutamine + Adenosyl cobyrinate diamide ⇌ 4 ADP + 4 Phosphate + 4 L-Glutamate + 4 H+ + Adenosylcobyric acid  (cytosol)
   Genes: peg.107

3. Adenosyl cobinamide phosphate guanyltransferase, EC 2.7.7.62
   GTP + H+ + Adenosyl cobinamide phosphate ⇌ PPi + Adenosylcobinamide-GDP  (cytosol)
   Genes: peg.117

4. Adenosylcobalamin 5'-phosphate synthase, EC 2.7.8.26
   alpha-Ribazole + Adenosylcobinamide-GDP ⇌ GMP + Calomide  (cytosol)
   Genes: peg.103

5. L-threonine-O-3-phosphate carboxy-lyase, EC 4.1.1.81
   H+ + L-Threonine phosphate → CO2 + (R)-1-Aminopropan-2-yl phosphate  (cytosol)
   Genes: peg.105

Genes: peg.124, peg.626, peg.103, peg.117, peg.105, peg.107